Cardiolipin Biosynthesis CL(12:0/i-21:0/i-24:0/i-24:0) (SMP0194883)

Organism: Homo sapiens
Category: Metabolite Pathway / Metabolic

Description
Cardiolipin (CL) is an important component of the inner mitochondrial membrane where it constitutes about 20% of the total lipid composition. It is essential for the optimal function of numerous enzymes that are involved in mitochondrial energy metabolism (Wikipedia). Cardiolipin biosynthesis occurs mainly in the mitochondria, but there also exists an alternative synthesis route for CDP-diacylglycerol that takes place in the endoplasmic reticulum. This second route may supplement this pathway. All membrane-localized enzymes are coloured dark green in the image. First, dihydroxyacetone phosphate (or glycerone phosphate) from glycolysis is used by the cytosolic enzyme glycerol-3-phosphate dehydrogenase [NAD(+)] to synthesize sn-glycerol 3-phosphate. Second, the mitochondrial outer membrane enzyme glycerol-3-phosphate acyltransferase esterifies an acyl-group to the sn-1 position of sn-glycerol 3-phosphate to form 1-acyl-sn-glycerol 3-phosphate (lysophosphatidic acid or LPA). Third, the enzyme 1-acyl-sn-glycerol-3-phosphate acyltransferase converts LPA into phosphatidic acid (PA or 1,2-diacyl-sn-glycerol 3-phosphate) by esterifying an acyl-group to the sn-2 position of the glycerol backbone. PA is then transferred to the inner mitochondrial membrane to continue cardiolipin synthesis. Fourth, magnesium-dependent phosphatidate cytidylyltransferase catalyzes the conversion of PA into CDP-diacylglycerol. Fifth, CDP-diacylglycerol--glycerol-3-phosphate 3-phosphatidyltransferase synthesizes phosphatidylglycerophosphate (PGP). Sixth, phosphatidylglycerophosphatase and protein-tyrosine phosphatase dephosphorylates PGP to form phosphatidylglycerol (PG). Last, cardiolipin synthase catalyzes the synthesis of cardiolipin by transferring a phosphatidyl group from a second CDP-diacylglycerol to PG. It requires a divalent metal cation cofactor.

Proteins
Glycerol-3-phosphate dehydrogenase [NAD(+)], cytoplasmic (GPD1, P21695); 1-Acyl-sn-glycerol-3-phosphate acyltransferase epsilon (AGPAT5, Q9NUQ2); Phosphatidate cytidylyltransferase 2 (CDS2, O95674); CDP-diacylglycerol--glycerol-3-phosphate 3-phosphatidyltransferase, mitochondrial (PGS1, Q32NB8); Phosphatidylglycerophosphatase and protein-tyrosine phosphatase 1 (PTPMT1, Q8WUK0); Cardiolipin synthase (CRLS1, Q9UJA2); Glycerol-3-phosphate acyltransferase

Genes in the diagram
GPAM

Metabolites
CDP-DG(i-24:0/i-24:0); Coenzyme A; Cytidine monophosphate; Cytidine triphosphate; Dihydroxyacetone phosphate; Glycerol 3-phosphate; Hydrogen Ion; Isoheneicosanoyl-CoA; Lauroyl-CoA; LysoPA(12:0/0:0); NAD; NADH; PG(16:0/16:0); Phosphate; Pyrophosphate; Water

Reactions among these elements
1. Dihydroxyacetone phosphate + NADH => Glycerol 3-phosphate + NAD; catalyst: Glycerol-3-phosphate dehydrogenase [NAD(+)], cytoplasmic (GPD1)
2. Lauroyl-CoA + Glycerol 3-phosphate => Coenzyme A + LysoPA(12:0/0:0); catalyst: Glycerol-3-phosphate acyltransferase (GPAM), glycerol-3-phosphate acyltransferase

References
PMID 16678169, PMID 21173190, PMID 22409430, PMID 16460752, PMID 24549054, PMID 7772607, PMID 14702039, PMID 17974005